# Glycerophospholipid metabolism - Ligilactobacillus salivarius JCM1046
KEGG pathway lsj00564
Organism: Ligilactobacillus salivarius JCM1046 (Prokaryotes > Bacteria > Bacilli > Ligilactobacillus)
Projected from a reference pathway through KEGG orthologs, so not all of it need apply to this organism.
Class: Metabolism > Lipid metabolism

## Reactions
Phosphatidate => CDP-diacylglycerol. CTP + Phosphatidate <=> Diphosphate + CDP-diacylglycerol (R01799, EC 2.7.7.41). Catalysed by phosphatidate cytidylyltransferase: cdsA (LSJ_0611).
1,2-Diacyl-sn-glycerol => Phosphatidate. ATP + 1,2-Diacyl-sn-glycerol <=> ADP + Phosphatidate (R02240, EC 2.7.1.107). Catalysed by diacylglycerol kinase (ATP): LSJ_1371c.
sn-Glycero-3-phosphocholine => sn-Glycerol 3-phosphate + Choline. sn-Glycero-3-phosphocholine + H2O <=> Choline + sn-Glycerol 3-phosphate (R01030, EC 3.1.4.46). Catalysed by glycerophosphoryl diester phosphodiesterase: LSJ_1657, LSJ_1751.
sn-Glycerol 3-phosphate <=> Glycerone phosphate. sn-Glycerol 3-phosphate + NAD+ <=> Glycerone phosphate + NADH + H+ (R00842, EC 1.1.1.94). Catalysed by glycerol-3-phosphate dehydrogenase (NAD(P)+): gpsA (LSJ_0359).
1-Acyl-sn-glycerol 3-phosphate => Phosphatidate. Phosphatidate + CoA <=> 1-Acyl-sn-glycerol 3-phosphate + Acyl-CoA (R02241, EC 2.3.1.51). Catalysed by 1-acyl-sn-glycerol-3-phosphate acyltransferase: plsC (LSJ_0555c).
sn-Glycerol 3-phosphate <=> Glycerone phosphate. sn-Glycerol 3-phosphate + NADP+ <=> Glycerone phosphate + NADPH + H+ (R00844, EC 1.1.1.94). Catalysed by glycerol-3-phosphate dehydrogenase (NAD(P)+): gpsA.
sn-Glycerol 3-phosphate <=> Glycerone phosphate. sn-Glycerol 3-phosphate + Oxygen <=> Glycerone phosphate + Hydrogen peroxide (R00846, EC 1.1.3.21). Catalysed by alpha-glycerophosphate oxidase: glpO (LSJ_0140).
sn-Glycerol 3-phosphate => 1-Acyl-sn-glycerol 3-phosphate. Acyl phosphate + sn-Glycerol 3-phosphate <=> 1-Acyl-sn-glycerol 3-phosphate + Orthophosphate (R12241, EC 2.3.1.275). Catalysed by acyl phosphate:glycerol-3-phosphate acyltransferase: LSJ_0890c.
sn-Glycero-3-phosphoethanolamine => Ethanolamine + sn-Glycerol 3-phosphate. sn-Glycero-3-phosphoethanolamine + H2O <=> Ethanolamine + sn-Glycerol 3-phosphate (R01470, EC 3.1.4.46). Catalysed by glycerophosphoryl diester phosphodiesterase: LSJ_1657, LSJ_1751.
CDP-diacylglycerol => Phosphatidylglycerophosphate. CDP-diacylglycerol + sn-Glycerol 3-phosphate <=> CMP + Phosphatidylglycerophosphate (R01801, EC 2.7.8.5). Catalysed by CDP-diacylglycerol---glycerol-3-phosphate 3-phosphatidyltransferase: pgsA (LSJ_1123c).
Phosphatidylglycerophosphate => Phosphatidylglycerol. Phosphatidylglycerophosphate + H2O <=> Phosphatidylglycerol + Orthophosphate (R02029, EC 3.1.3.27). Catalysed by phosphatidylglycerophosphatase: LSJ_0545.
Phosphatidylglycerol => Cardiolipin. 2 Phosphatidylglycerol <=> Cardiolipin + Glycerol (R07390, EC 2.7.8.-). Catalysed by cardiolipin synthase A/B: LSJ_0732c.
